GCA_000010425.1 (dienerlab/2026_strain_course): glycolysis I (from glucose 6-phosphate)
Organism: an organism or community that the file does not name
43 reactions and 9 genes.

1. 2-phospho-D-glycerate hydro-lyase (phosphoenolpyruvate-forming), EC 4.2.1.11
   2-Phospho-D-glycerate ⇌ H2O + Phosphoenolpyruvate  (cytosol)
   Genes: AP009256_1_666

2. ATP:pyruvate 2-O-phosphotransferase, EC 2.7.1.40
   H+ + ADP + Phosphoenolpyruvate → Pyruvate + ATP  (cytosol)
   Genes: AP009256_1_699

3. GTP:pyruvate 2-O-phosphotransferase, EC 2.7.1.40
   H+ + Phosphoenolpyruvate + GDP → Pyruvate + GTP  (cytosol)
   Genes: AP009256_1_699

4. CTP:pyruvate 2-O-phosphotransferase, EC 2.7.1.40
   H+ + Phosphoenolpyruvate + CDP → Pyruvate + CTP  (cytosol)
   Genes: AP009256_1_699

5. CTP:D-fructose-6-phosphate 1-phosphotransferase, EC 2.7.1.11
   CTP + D-fructose-6-phosphate → H+ + CDP + D-fructose-1,6-bisphosphate  (cytosol)

6. D-Fructose-1,6-bisphosphate 1-phosphohydrolase, EC 3.1.3.11
   H2O + D-fructose-1,6-bisphosphate → Phosphate + D-fructose-6-phosphate  (cytosol)
   Genes: AP009256_1_1597

7. ATP:D-fructose-6-phosphate 1-phosphotransferase, EC 2.7.1.11
   ATP + D-fructose-6-phosphate → H+ + ADP + D-fructose-1,6-bisphosphate  (cytosol)

8. D-fructose-1,6-bisphosphate D-glyceraldehyde-3-phosphate-lyase (glycerone-phosphate-forming), EC 4.1.2.13
   D-fructose-1,6-bisphosphate ⇌ Glycerone-phosphate + Glyceraldehyde3-phosphate  (cytosol)
   Genes: AP009256_1_68

9. D-glyceraldehyde-3-phosphate aldose-ketose-isomerase, EC 5.3.1.1
   Glyceraldehyde3-phosphate ⇌ Glycerone-phosphate  (cytosol)
   Genes: AP009256_1_865

10. Sedoheptulose 1,7-bisphosphate D-glyceraldehyde-3-phosphate-lyase, EC 4.1.2.13
   Sedoheptulose 1,7-bisphosphate ⇌ D-Erythrose4-phosphate + Glycerone-phosphate  (cytosol)
   Genes: AP009256_1_68

11. D-Fructose 1-phosphate D-glyceraldehyde-3-phosphate-lyase, EC 4.1.2.13
   D-fructose-1-phosphate ⇌ Glycerone-phosphate + D-Glyceraldehyde  (cytosol)
   Genes: AP009256_1_68

12. beta-D-fructose-1,6-bisphosphate D-glyceraldehyde-3-phosphate-lyase (glycerone-phosphate-forming), EC 4.1.2.13
   1,6-di-O-phosphonato-beta-D-fructofuranose ⇌ Glycerone-phosphate + Glyceraldehyde3-phosphate  (cytosol)
   Genes: AP009256_1_68

13. D-Glyceraldehyde-3-phosphate:NAD+ oxidoreductase(phosphorylating), EC 1.2.1.12
   Phosphate + NAD + Glyceraldehyde3-phosphate ⇌ H+ + NADH + 1,3-Bisphospho-D-glycerate  (cytosol)
   Genes: AP009256_1_1121

14. ATP:3-phospho-D-glycerate 1-phosphotransferase, EC 2.7.2.3
   ATP + 3-Phosphoglycerate ⇌ ADP + 1,3-Bisphospho-D-glycerate  (cytosol)
   Genes: AP009256_1_866

15. 3-phospho-D-glycerate 1,2-phosphomutase, EC 5.4.2.11
   H+ + 1,3-Bisphospho-D-glycerate → DPG  (cytosol)
   Genes: AP009256_1_389

16. 2,3-bisphospho-D-glycerate 2-phosphohydrolase, EC 5.4.2.11
   H2O + DPG → Phosphate + 2 H+ + 3-Phosphoglycerate  (cytosol)
   Genes: AP009256_1_389

17. 2-Phospho-D-glycerate 2,3-phosphomutase, EC 5.4.2.11
   2-Phospho-D-glycerate ⇌ 3-Phosphoglycerate  (cytosol)
   Genes: AP009256_1_389

18. UTP:D-fructose-6-phosphate 1-phosphotransferase, EC 2.7.1.11
   UTP + D-fructose-6-phosphate → H+ + UDP + D-fructose-1,6-bisphosphate  (cytosol)

19. ITP:D-fructose-6-phosphate 1-phosphotransferase, EC 2.7.1.11
   ITP + D-fructose-6-phosphate → H+ + IDP + D-fructose-1,6-bisphosphate  (cytosol)

20. ITP:pyruvate 2-O-phosphotransferase, EC 2.7.1.40
   H+ + Phosphoenolpyruvate + IDP → Pyruvate + ITP  (cytosol)
   Genes: AP009256_1_699

21. ITP:Sedoheptulose 7-phosphate 1-phosphotransferase, EC 2.7.1.11
   ITP + Sedoheptulose7-phosphate → H+ + IDP + Sedoheptulose 1,7-bisphosphate  (cytosol)

22. ITP:D-Tagatose 6-phosphate 1-phosphotransferase, EC 2.7.1.11
   ITP + D-Tagatose 6-phosphate → H+ + IDP + D-Tagatose 1,6-biphosphate  (cytosol)

23. ITP:D-fructose-6-phosphate 1-phosphotransferase, EC 2.7.1.11
   ITP + 6-O-phosphonato-beta-D-fructofuranose → H+ + IDP + 1,6-di-O-phosphonato-beta-D-fructofuranose  (cytosol)

24. beta-D-Fructose 1,6-bisphosphate 1-phosphohydrolase, EC 3.1.3.11
   H2O + 1,6-di-O-phosphonato-beta-D-fructofuranose → Phosphate + 6-O-phosphonato-beta-D-fructofuranose  (cytosol)
   Genes: AP009256_1_1597

25. CTP:D-fructose-6-phosphate 1-phosphotransferase, EC 2.7.1.11
   CTP + 6-O-phosphonato-beta-D-fructofuranose → H+ + CDP + 1,6-di-O-phosphonato-beta-D-fructofuranose  (cytosol)

26. Fructose-bisphosphatase, EC 3.1.3.11
   H2O + 1,6-di-O-phosphonato-beta-D-fructofuranose → Phosphate + D-fructose-6-phosphate  (cytosol)
   Genes: AP009256_1_1597

27. D-glucose-6-phosphate aldose-ketose-isomerase, EC 5.3.1.9
   D-glucose-6-phosphate ⇌ D-fructose-6-phosphate  (cytosol)
   Genes: AP009256_1_241

28. beta-D-Glucose 6-phosphate ketol-isomerase, EC 5.3.1.9
   beta-D-Glucose 6-phosphate ⇌ D-fructose-6-phosphate  (cytosol)
   Genes: AP009256_1_241

29. UTP:D-fructose-6-phosphate 1-phosphotransferase, EC 2.7.1.11
   UTP + 6-O-phosphonato-beta-D-fructofuranose → H+ + UDP + 1,6-di-O-phosphonato-beta-D-fructofuranose  (cytosol)

30. alpha-D-Glucose 6-phosphate ketol-isomerase, EC 5.3.1.9
   6-O-phosphonato-alpha-D-glucopyranose ⇌ 6-O-phosphonato-beta-D-fructofuranose  (cytosol)
   Genes: AP009256_1_241

31. ATP:D-fructose-6-phosphate 1-phosphotransferase, EC 2.7.1.11
   ATP + 6-O-phosphonato-beta-D-fructofuranose → H+ + ADP + 1,6-di-O-phosphonato-beta-D-fructofuranose  (cytosol)

32. CTP:Sedoheptulose 7-phosphate 1-phosphotransferase, EC 2.7.1.11
   CTP + Sedoheptulose7-phosphate → H+ + CDP + Sedoheptulose 1,7-bisphosphate  (cytosol)

33. CTP:D-Tagatose 6-phosphate 1-phosphotransferase, EC 2.7.1.11
   CTP + D-Tagatose 6-phosphate → H+ + CDP + D-Tagatose 1,6-biphosphate  (cytosol)

34. UTP:pyruvate 2-O-phosphotransferase, EC 2.7.1.40
   H+ + UDP + Phosphoenolpyruvate → Pyruvate + UTP  (cytosol)
   Genes: AP009256_1_699

35. UTP:Sedoheptulose 7-phosphate 1-phosphotransferase, EC 2.7.1.11
   UTP + Sedoheptulose7-phosphate → H+ + UDP + Sedoheptulose 1,7-bisphosphate  (cytosol)

36. UTP:D-Tagatose 6-phosphate 1-phosphotransferase, EC 2.7.1.11
   UTP + D-Tagatose 6-phosphate → H+ + UDP + D-Tagatose 1,6-biphosphate  (cytosol)

37. dATP:pyruvate 2-O-phosphotransferase, EC 2.7.1.40
   H+ + Phosphoenolpyruvate + dADP → Pyruvate + dATP  (cytosol)
   Genes: AP009256_1_699

38. dGTP:pyruvate 2-O-phosphotransferase, EC 2.7.1.40
   H+ + Phosphoenolpyruvate + dGDP → Pyruvate + dGTP  (cytosol)
   Genes: AP009256_1_699

39. NTP:pyruvate O2-phosphotransferase, EC 2.7.1.40
   H+ + Phosphoenolpyruvate + NDP → Pyruvate + NTP  (cytosol)
   Genes: AP009256_1_699

40. ATP:Sedoheptulose 7-phosphate 1-phosphotransferase, EC 2.7.1.11
   ATP + Sedoheptulose7-phosphate → H+ + ADP + Sedoheptulose 1,7-bisphosphate  (cytosol)

41. alpha-D-Glucose 6-phosphate ketol-isomerase, EC 5.3.1.9
   D-glucose-6-phosphate ⇌ beta-D-Glucose 6-phosphate  (cytosol)
   Genes: AP009256_1_241

42. ATP:D-tagatose-6-phosphate 1-phosphotransferase, EC 2.7.1.11
   ATP + D-Tagatose 6-phosphate → H+ + ADP + D-Tagatose 1,6-biphosphate  (cytosol)

43. 3-Phospho-D-erythronate hydro-lyase, EC 4.2.1.11
   3-Phospho-D-erythronate ⇌ H2O + Phosphoenol-4-deoxy-3-tetrulosonate  (cytosol)
   Genes: AP009256_1_666